# DNA replication - Bacillus sp. V3
KEGG pathway bacv03030
Organism: Bacillus sp. V3 (Prokaryotes > Bacteria > Bacilli > Bacillus)
Projected from a reference pathway through KEGG orthologs, so not all of it need apply to this organism.
Only part of this genome's gene assignments is listed here.
Class: Genetic Information Processing > Replication and repair

[Genes]
  ligA (I7V34_18520): DNA ligase (NAD+) [K01972; EC 6.5.1.2]
  dnaB (I7V34_16500): replicative DNA helicase [K02314; EC 5.6.2.3]
  polA (I7V34_11225): DNA polymerase I [K02335; EC 2.7.7.7]
  dnaE (I7V34_11310): DNA polymerase III subunit alpha [K02337; EC 2.7.7.7]
  dnaN (I7V34_06945): DNA polymerase III subunit beta [K02338; EC 2.7.7.7]
  dnaN (I7V34_16630): DNA polymerase III subunit beta [K02338; EC 2.7.7.7]
  holA (I7V34_10180): DNA polymerase III subunit delta [K02340; EC 2.7.7.7]
  holB (I7V34_16855): DNA polymerase III subunit delta' [K02341; EC 2.7.7.7]
  I7V34_00560: 3'-5' exoribonuclease [K02342; EC 2.7.7.7]
  dnaX (I7V34_16770): DNA polymerase III subunit gamma/tau [K02343; EC 2.7.7.7]
  ssb (I7V34_15210): single-strand DNA-binding protein [K03111]
  ssb (I7V34_16530): single-strand DNA-binding protein [K03111]
